Glycolysis / Gluconeogenesis, Glycine, serine and threonine metabolism, Methane metabolism in an organism or community that the file does not name
Subsystem of Automatically generated from KEGG database (eljungqvist/eciGEL), a genome-scale metabolic model of an organism or community that the file does not name. It holds 4 reactions and 2 genes.

- 2-Phospho-D-glycerate -> 3-Phospho-D-glycerate in the cytosol. D-phosphoglycerate 2,3-phosphomutase (EC 5.4.2.11, 5.4.2.12), encoded by IB49_07355. Included by getKEGGModelForOrganism (using HMMs)
- 3-Phospho-D-glycerate -> 2-Phospho-D-glycerate in the cytosol. D-phosphoglycerate 2,3-phosphomutase (reversible) (EC 5.4.2.11, 5.4.2.12), encoded by IB49_07355. Included by getKEGGModelForOrganism (using HMMs)
- 2-Phospho-D-glycerate -> 3-Phospho-D-glycerate in the cytosol. D-phosphoglycerate 2,3-phosphomutase (EC 5.4.2.11, 5.4.2.12), encoded by IB49_03065. Included by getKEGGModelForOrganism (using HMMs)
- 3-Phospho-D-glycerate -> 2-Phospho-D-glycerate in the cytosol. D-phosphoglycerate 2,3-phosphomutase (reversible) (EC 5.4.2.11, 5.4.2.12), encoded by IB49_03065. Included by getKEGGModelForOrganism (using HMMs)

Genes: IB49_07355, IB49_03065